SRR9220106.asm1 (Gibbons-Lab/2021_microbiome_course_data): Fructose and mannose metabolism
Organism: an organism or community that the file does not name
8 reactions and 15 genes.
The model file names no subsystems; reactions are grouped by the subsystem or pathway that their identifiers have in BiGG, VMH, KEGG or MetaCyc, so a group may be only a fragment of its pathway.

1. A6PAG
   ATP + D-Galactose → ADP + D-Galactose 6-phosphate + H+  (cytosol)
   Genes: k141_141_77

2. CD6P
   CTP + D-Fructose 6-phosphate → CDP + D-Fructose 1,6-bisphosphate + H+  (cytosol)
   Genes: k141_599_66

3. D Fructose 1 phosphate D glyceraldehyde 3 phosphate lyase (FBA2), EC 4.1.2.13
   D-Fructose 1-phosphate ⇌ Dihydroxyacetone phosphate + D-Glyceraldehyde  (cytosol)
   Genes: k141_234_135 or k141_234_19 or k141_234_358 or k141_515_2 or k141_590_413
   Rhea 30851, 30852; KEGG R02568; MetaNetX MNXR99460

4. ID6P
   D-Fructose 6-phosphate + ITP → D-Fructose 1,6-bisphosphate + H+ + IDP  (cytosol)
   Genes: k141_599_66

5. Mannose 1 phosphate guanylyltransferase (MAN1PT), EC 2.7.7.13
   GTP + H+ + D-Mannose 1-phosphate → GDP-D-mannose + Diphosphate  (cytosol)
   Genes: k141_247_89 or k141_325_1 or k141_590_330
   Rhea 15229, 15230; KEGG R00885; MetaNetX MNXR101375

6. L-rhamnose transport via proton symport (RMNt)
   H+ [extracellular space] + L-Rhamnose [extracellular space] → H+ [cytosol] + L-Rhamnose [cytosol]
   Genes: k141_590_72
   Rhea 29947, 29948; MetaNetX MNXR104041

7. D sorbitol dehydrogenase  D fructose producing (SBTD_D2), EC 1.1.1.14, 1.1.1.15
   NAD+ + D-Sorbitol → D-Fructose + H+ + NADH  (cytosol)
   Genes: k141_234_320 or k141_493_63 or k141_590_71 or k141_590_73
   Rhea 33031, 33032; KEGG R00875; MetaNetX MNXR104283

8. UTP:D-fructose-6-phosphate 1-phosphotransferase EC:2.7.1.11 (r0191)
   D-Fructose 6-phosphate + UTP → D-Fructose 1,6-bisphosphate + H+ + UDP  (cytosol)
   Genes: k141_599_66
   MetaNetX MNXR105312